Nucleotide sugar metabolism in Escherichia coli O104 H4 str 09 7901
Subsystem of AGORA2 Escherichia coli O104 H4 str 09 7901, a genome-scale metabolic model of Escherichia coli O104 H4 str 09 7901, version 2.01. It holds 6 reactions and 11 genes.

1. GTP:alpha-D-glucose-1-phosphate guanylyltransferase
   D-Glucose 1-phosphate + GTP + proton → GDP-glucose + Diphosphate  (cytosol)
   Genes: EUEG_RS18200 or WP_000011590.1

2. CDP-3,6-dideoxy-D-glucose 2-epimerase
   CDP-3,6-dideoxy-D-glucose ⇌ CDP-3,6-dideoxy-D-mannose  (cytosol)
   Genes: EUEG_RS02285 or EUEG_RS11715

3. ADP:glucose-1-phosphate adenylyltransferase
   ADP + D-Glucose 1-phosphate + proton ⇌ ADP alpha-D-glucoside(2-) + hydrogenphosphate  (cytosol)
   Genes: WP_001090348.1

4. Glucose-1-Phosphate Thymidylyltransferase, EC 2.7.7.24
   dTTP + D-Glucose 1-phosphate + proton → dTDP-glucose(2-) + Diphosphate  (cytosol)
   Genes: EUEG_RS02270 or EUEG_RS0125110
   MetaNetX MNXR69063

5. DTDPglucose 4, 6-Dehydratase, EC 4.2.1.46
   dTDP-glucose(2-) → dTDP-4-dehydro-6-deoxy-alpha-D-glucose(2-) + Water  (cytosol)
   Genes: EUEG_RS02275 or WP_001226604.1
   MetaNetX MNXR5009

6. ATP:D-ribose-5-phosphate 1-phosphotransferase
   ATP + alpha-D-Ribose 5-phosphate ⇌ ADP + proton + D-Ribose 1,5-bisphosphate  (cytosol)
   Genes: EUEG_RS16145 or WP_000068079.1